One subsystem of AAA028P02Balanced (celawson87/reverseEcology), a genome-scale metabolic model of an organism or community that the file does not name: 4 reactions and 5 genes.

1. Phosphoenolpyruvate:D-erythrose-4-phosphate, EC 2.5.1.54, 4.1.2.15
   H2O + Phosphoenolpyruvate + D-Erythrose4-phosphate → H+ + Phosphate + DAHP  (cytoplasm)
   Genes: unknown genes and AAA028P02_AnnotatedGenome.CDS.1169

2. 2-Dehydro-3-deoxy-D-arabino-heptonate 7-phosphate phosphate-lyase, EC 4.2.3.4, 4.6.1.3
   DAHP → H+ + Phosphate + 5-Dehydroquinate  (cytoplasm)
   Genes: AAA028P02_AnnotatedGenome.CDS.1115

3. Phosphoenolpyruvate:3-phosphoshikimate, EC 2.5.1.19
   Phosphoenolpyruvate + 3-phosphoshikimate ⇌ H+ + Phosphate + 5-O--1-Carboxyvinyl-3-phosphoshikimate  (cytoplasm)
   Genes: AAA028P02_AnnotatedGenome.CDS.1857

4. Shikimate:NADP+ 5-oxidoreductase, EC 1.1.1.25, 1.1.1.282
   NADP + Shikimate ⇌ H+ + NADPH + 3-Dehydroshikimate  (cytoplasm)
   Genes: AAA028P02_AnnotatedGenome.CDS.1233 or AAA028P02_AnnotatedGenome.CDS.1112

Subsystem: Common Pathway For Synthesis of Aromatic Compounds (DAHP synthase to chorismate)|Chorismate Synthesis